947_or_mb1_mdr_rdr_dp_mb2_lib_bz_fix (JorgeAEP/JorgeEspejel_MasterThesis), a genome-scale metabolic model of an organism or community that the file does not name: subsystems with one or two reactions
The model file names no subsystems; reactions are grouped by the subsystem or pathway that their identifiers have in BiGG, VMH, KEGG or MetaCyc, so a group may be only a fragment of its pathway.

Pantothenate and CoA biosynthesis
1. 2-dehydropantoate formaldehyde-lyase (3-methyl-2-oxobutanoate-forming), EC 2.1.2.11, 4.1.2.12
   2-Dehydropantoate <=> 3-Methyl-2-oxobutanoate + Formaldehyde  (cytosol)
   Genes: BCAAOG_03465

Nucleotides and nucleic acids
1. 3  nucleotidase  guanosine 3  phosphate, EC 3.1.3.6
   Guanosine 3 phosphate + H2O <=> Guanosine + Phosphate  (cytosol)
2. Uricase, EC 1.7.3.3
   2 H2O + O2 + Urate => Allantoin + CO2 + Hydrogen peroxide  (cytosol)
   Genes: BCAAOG_03140

Benzoate degradation
1. 3-oxoadipyl-CoA thiolase, EC 2.3.1.16, 2.3.1.174
   CoA + 3-Oxoadipyl-CoA => Acetyl-CoA + Succinyl-CoA  (cytosol)

Urea cycle and metabolism of amino groups
1. 4-Aminobutyraldehyde:NAD+ oxidoreductase, EC 1.2.1.3
   4-Aminobutanal + H2O + NADP+ <=> 4-Aminobutanoate + 2 H+ + NADPH  (cytosol)
   Genes: BCAAOG_00565 or BCAAOG_01403 or BCAAOG_03416

Aromatic Acid Breakdown
1. Aldehyde dehydrogenase  4 hydroxyphenylacetaldehyde  NAD, EC 1.2.1.53
   4-Hydroxyphenylacetaldehyde + H2O + NAD+ <=> 4-Hydroxyphenylacetate + 2 H+ + NADH  (cytosol)
   Genes: BCAAOG_03416

Cofactor and Prosthetic Group Biosynthesis, Thiamine Metabolism
1. 4 hydroxy benzyl alcohol dehydrogenase
   4-Hydroxy-benzyl alcohol + NAD+ <=> 4-Hydroxybenzaldehyde + H+ + NADH  (cytosol)

Energy Production and Conversion
1. Salicin 6-phosphate glucohydrolase
   H2O + Salicin 6-phosphate <=> 2-(Hydroxymethyl)phenol + Beta D glucose 6 phosphate  (cytosol)

Amino acid metabolism: Valine, Leucine and Isoleucine biosynthesis
1. Acetolactate synthase (step 2)
   2-(alpha-Hydroxyethyl)thiamine diphosphate + Pyruvate => (S)-2-Acetolactate + Thiamine diphosphate  (cytosol)
   Genes: BCAAOG_01401 or BCAAOG_03248 or BCAAOG_03249

Vitamins & Cofactor Biosynthesis
1. [acyl-carrier-protein] phosphodiesterase, EC 3.1.4.14
   Acyl carrier protein + H2O => Apoprotein + 2 H+ + Pantetheine 4'-phosphate  (cytosol)
   Genes: BCAAOG_03145

Alternate Carbon, Butanediol Metabolism
1. Acetoin dehydrogenase
   R Acetoin + CoA + NAD+ => Acetaldehyde + Acetyl-CoA + H+ + NADH  (cytosol)
   Genes: BCAAOG_01242 or BCAAOG_03221

Pyruvate Met
1. Acylphosphatase (2), EC 3.6.1.7
   Acetyl phosphate + H2O => Acetate + H+ + Phosphate  (cytosol)
   Genes: BCAAOG_03569

Transport of unknown mechanism
1. Acetamide transport, extracellular
   Acetamide [extracellular space] => Acetamide [cytosol]
2. ICAPt
   Isocaproate [cytosol] => Isocaproate [extracellular space]

Coenzymes and prosthetic groups
1. 4 amino 5 hydroxymethyl 2 methylpyrimidine synthetase
   5-amino-1-(5-phospho-D-ribosyl)imidazole + H2O => 4-Amino-5-hydroxymethyl-2-methylpyrimidine + Glycolaldehyde + 0.5 O2 + Phosphate  (cytosol)
   Genes: BCAAOG_02033

Purine metabolism (De novo)
1. Phosphoribosylaminoimidazole carboxylase  ATP dependent
   5-amino-1-(5-phospho-D-ribosyl)imidazole + ATP + CO2 + H2O => 5-amino-1-(5-phospho-D-ribosyl)imidazole-4-carboxylate + ADP + 2 H+ + Phosphate  (cytosol)
   Genes: BCAAOG_01331 or (BCAAOG_01331 and BCAAOG_01332)

Arabinogalactan biosynthesis
1. ALDR
   D Arabinose + H+ + NADPH => Arabl D c + NADP+  (cytosol)
2. AL4D
   Arabl D c + NAD+ => H+ + NADH + D-Xylulose  (cytosol)
   Genes: BCAAOG_02577

Glycerolipid metabolism
1. Alcohol dehydrogenase  glycerol  NADP, EC 1.1.1.2, 1.1.1.21, 1.1.1.372, 1.1.1.72
   D-Glyceraldehyde + H+ + NADPH <=> Glycerol + NADP+  (cytosol)
   Genes: BCAAOG_00314 or BCAAOG_00600
2. D-Glyceraldehyde dehydrogenase, EC 1.2.1.3
   D-Glyceraldehyde + H2O + NAD+ => (R)-Glycerate + 2 H+ + NADH  (cytosol)
   Genes: BCAAOG_00565 or BCAAOG_01403 or BCAAOG_02160 or BCAAOG_03416

Ubiquinone Biosynthesis
1. S-adenosylmethione:2-demthylmenaquinone methyltransferase (menaquinone 8)
   2-Demethylmenaquinone 8 + S-Adenosyl-L-methionine + H+ => S-Adenosyl-L-homocysteine + Menaquinol 8  (cytosol)
   Genes: BCAAOG_02965

Cofactor and Prosthetic Group Biosynthesis, Pantothenate and CoA Biosynthesis
1. ATP:pantetheine-4'-phosphate adenylyltransferase, EC 2.7.7.3
   ATP + H+ + Pantetheine 4'-phosphate => Dephospho-CoA + Diphosphate  (cytosol)
   Genes: BCAAOG_00855

Starch and sucrose metabolism
1. Beta-glucosidase, EC 3.2.1.21, 3.2.1.74
   Cellobiose + H2O <=> 2 D-Glucose  (cytosol)
   Genes: BCAAOG_00923 or BCAAOG_02153
2. Alpha glucosidase, EC 3.2.1.20
   H2O + Maltose => 2 D-Glucose  (cytosol)
   Genes: BCAAOG_02128 or BCAAOG_03438

Cell Envelope Biosynthesis, Cellulose Metabolism
1. Beta glucosidase  periplasmic
   Cellobiose + H2O => 2 D-Glucose  (periplasm)
   Genes: BCAAOG_01543

ROS Detoxification
1. Catalase, EC 1.11.1.21, 1.11.1.6
   2 Hydrogen peroxide => 2 H2O + O2  (cytosol)
   Genes: BCAAOG_02748 or BCAAOG_03369
2. Superoxide dismutase, EC 1.15.1.1
   2 H+ + 2 Superoxide anion => Hydrogen peroxide + O2  (cytosol)
   Genes: BCAAOG_01289 or BCAAOG_03166

Carbon metabolism
1. MNXR26399
   Carbon monoxide + 2 Oxidized ferredoxin + H2O <=> CO2 + 2 Reduced ferredoxin + 2 H+  (cytosol)
   Genes: BCAAOG_03286

Sulfite metabolism
1. Cyanide sulfurtransferase, EC 2.8.1.1
   Hydrogen cyanide + Thiosulfate => H+ + Sulfite + Thiocyanate  (cytosol)
   Genes: BCAAOG_02492

Membrane bioenergetics
1. Menauinol oxidase  72 protons
   4 H+ [cytosol] + Menaquinol 7 [cytosol] + 0.5 O2 [cytosol] => H2O [cytosol] + 4 H+ [extracellular space] + Menaquinone 7 [cytosol]

Fatty acid biosynthesis
1. PG160 desaturase  pg C160  pg C161d9
   2 H+ + 2 NADPH + 2 O2 + Phosphatidylglycerol (dihexadecanoyl, n-C16:0) => 4 H2O + 2 NADP+ + Phosphatidylglycerol (dihexadec-9-enoyl, n-C16:1)  (cytosol)

Lysine biosynthesis
1. Dihydrodipicolinate reductase (NADH) reversible, EC 1.3.1.26
   2,3-Dihydrodipicolinate + H+ + NADH => NAD+ + 2,3,4,5-Tetrahydrodipicolinate  (cytosol)
   Genes: BCAAOG_02319

Pyrimidine catabolism
1. Dihydrouracil dehydrogenase (NADP), EC 1.3.1.2
   5,6-dihydrouracil + NADP+ <=> H+ + NADPH + Uracil  (cytosol)

Photosynthesis
1. Ferredoxin---NADP+ reductase, EC 1.18.1.2
   H+ + NADP+ + 2 Reduced ferredoxin <=> NADPH + 2 Oxidized ferredoxin  (cytosol)

PEP-dependent transporter
1. FUCpts
   L-fuculose [extracellular space] + Phosphoenolpyruvate [cytosol] => L-Fuculose 1-phosphate [cytosol] + Pyruvate [cytosol]

Glycolysis
1. Gluconate 2 dehydrogenase  periplasm
   D-Gluconate [periplasm] + Ubiquinone-8 [cytosol] <=> 2-Dehydro-D-gluconate [periplasm] + Ubiquinol-8 [cytosol]
   Genes: BCAAOG_02802

Galactose metabolism
1. Galactose-6-phosphate isomerase
   D-Galactose 6-phosphate <=> D-Tagatose 6-phosphate  (cytosol)
2. Aldose 1-epimerase (galactose), EC 5.1.3.3
   Beta D-Galactose => D-Galactose  (cytosol)
   Genes: BCAAOG_00320 or BCAAOG_01793

Alternate Carbon, Ascorbate and Aldarate Metabolism
1. Galacturonate dehydrogenase
   D-Galacturonate + H2O + NAD+ <=> D-Galactarate + 2 H+ + NADH  (cytosol)
2. Glucoronate dehydrogenase
   D-Glucuronate + H2O + NAD+ <=> D-Glucarate + 2 H+ + NADH  (cytosol)

One carbon pool by folate
1. Glycine cleavage complex, EC 2.1.2.10
   S Aminomethyldihydrolipoylprotein + 5,6,7,8-Tetrahydrofolate => Dihydrolipolprotein + 5,10-Methylenetetrahydrofolate + Ammonium  (cytosol)
   Genes: BCAAOG_00634

Lysine degradation
1. GCDH
   Glutaryl-CoA mitochondria <=> Crotonoyl-CoA + H+ + CO2  (cytosol)
   Genes: BCAAOG_01686
2. OGDE1
   2 Oxoadipate + Lipoamide + H+ => S-Glutaryldihydrolipoamide + CO2  (cytosol)
   Genes: BCAAOG_02445 or BCAAOG_02444

Glucan Metabolism
1. Glucan hydrolysis by beta-1,4- and beta-1,3 glucosidase
   Beta-1,3/1,4-glucan (Barley, n=4, Glc beta1->3,4 Glc) + 3 H2O => 4 D-Glucose  (cytosol)
   Genes: BCAAOG_00923 or BCAAOG_01313 or BCAAOG_02153
2. Glucan hydrolysis by beta-1,4- and beta-1,3 glucosidase
   Beta-1,3/1,4-glucan (Barley, n=6, Glc beta1->3,4 Glc) + 5 H2O => 6 D-Glucose  (cytosol)
   Genes: BCAAOG_00923 or BCAAOG_01313 or BCAAOG_02153

Photorespiration/Glyoxylate Degredation
1. Gylcine dehydrogenase (deamidating)
   Glyoxylate + H+ + NADH + Ammonium => Glycine + H2O + NAD+  (cytosol)
   Genes: BCAAOG_00257

Calvin cycle/Pentose phosphate pathway
1. Glyoxalase I; Ni-dependent, EC 4.4.1.5
   (R)-S-Lactoylglutathione <=> Reduced glutathione + Methylglyoxal  (cytosol)

Glutathione metabolism
1. Glutathione peroxidase, EC 1.11.1.9
   2 Reduced glutathione + Hydrogen peroxide => Oxidized glutathione + 2 H2O  (extracellular space)
   Genes: BCAAOG_03337
2. Glutathione peridoxase, EC 1.11.1.9
   2 Reduced glutathione + Hydrogen peroxide => Oxidized glutathione + 2 H2O  (cytosol)
   Genes: BCAAOG_03337

Carbohydrate Metabolism
1. Aldose 1-epimerase, EC 5.1.3.3
   Alpha D-glucose <=> D-Glucose  (cytosol)
   Genes: BCAAOG_00320

Phenylacetyl-CoA pathway
1. 3-hydroxyadipyl-CoA dehydrogenase
   (3S)-3-Hydroxyadipyl-CoA => Hydrogen + 3-Oxoadipyl-CoA  (cytosol)
   Genes: BCAAOG_03350

Polyprenyl Metabolism
1. HMEDS
   2-C-methyl-D-erythritol 2,4-cyclodiphosphate + 2 Reduced ferredoxin => H2O + 2 Oxidized ferredoxin + Hmbpp c  (cytosol)
2. HMEDR
   2 H+ + NADH + Hmbpp c => H2O + Isopentenyl diphosphate + NAD+  (cytosol)
   Genes: BCAAOG_00638

Inorganic polyphosphates metabolism
1. Inorganic diphosphatase
   H2O + Diphosphate => 2 Phosphate + H+  (cytosol)
   Genes: BCAAOG_00761

Fatty acid elongation
1. B-ketoacyl synthetase (palmitate, n-C16:0), EC 2.3.1.41, 2.3.1.85
   Acetyl-CoA + 20 H+ + 7 Malonyl CoA + 14 NADPH => 7 CO2 + 8 CoA + 6 H2O + Hexadecanoate (n-C16:0) + 14 NADP+  (cytosol)
   Genes: BCAAOG_02257 and BCAAOG_03320

L-alpha-aminoadipic acid (L-AAA) biosynthesis
1. R00457
   2-Oxoglutarate + L-Lysine <=> L 2 Aminoadipate 6 semialdehyde + L-Glutamate  (cytosol)

Laminarine Metabolism
1. Laminaribiase
   H2O + Laminaribiose => 2 D-Glucose  (cytosol)
   Genes: BCAAOG_00923 or BCAAOG_02153

Inositol phosphate metabolism
1. Myo Inositol 1 phosphate synthase, EC 5.5.1.4
   D-Glucose 6-phosphate => 1D-myo-Inositol 1-phosphate  (cytosol)

Alanine, aspartate and glutamate metabolism
1. MSADC
   H+ + Malonate semialdehyde <=> Acetaldehyde + CO2  (cytosol)

Channel-type facilitator
1. Nitrite transport, extracellular
   Nitrite [cytosol] <=> Nitrite [extracellular space]
   Genes: BCAAOG_00286 or BCAAOG_03322
2. Cation Diffusion Facilitator (Cdf) Tcdb:2.A.4.2.3
   Zinc [extracellular space] => Zinc [cytosol]
   Genes: BCAAOG_01367

Other
1. Ammomnium proton dissociation
   H+ + Ammonia <=> Ammonium  (cytosol)
   Genes: none (spontaneous)

NO3 transport
1. Nitrate transport, extracellular
   Nitrate [extracellular space] <=> Nitrate [cytosol]
   Genes: BCAAOG_00286 or BCAAOG_03322

Biomass and maintenance functions
1. Nucleoside-triphosphatase (ATP), EC 3.6.1.15, 3.6.1.3, 3.6.1.5, 3.6.1.8, 3.6.3.1, 3.6.3.10, 3.6.3.11, 3.6.3.12, 3.6.3.14, 3.6.3.15, 3.6.3.16, 3.6.3.17, 3.6.3.18, 3.6.3.19, 3.6.3.2, 3.6.3.20, 3.6.3.21, 3.6.3.22, 3.6.3.23, 3.6.3.24, 3.6.3.25, 3.6.3.26, 3.6.3.27, 3.6.3.28, 3.6.3.29, 3.6.3.3, 3.6.3.30, 3.6.3.31, 3.6.3.32, 3.6.3.33, 3.6.3.34, 3.6.3.35, 3.6.3.36, 3.6.3.37, 3.6.3.38, 3.6.3.39, 3.6.3.4, 3.6.3.40, 3.6.3.41, 3.6.3.42, 3.6.3.43, 3.6.3.44, 3.6.3.46, 3.6.3.47, 3.6.3.48, 3.6.3.49, 3.6.3.5, 3.6.3.50, 3.6.3.51, 3.6.3.52, 3.6.3.53, 3.6.3.54, 3.6.3.6, 3.6.3.7, 3.6.3.8, 3.6.3.9, 3.6.4.1, 3.6.4.10, 3.6.4.11, 3.6.4.12, 3.6.4.13, 3.6.4.2, 3.6.4.3, 3.6.4.4, 3.6.4.5, 3.6.4.6, 3.6.4.7, 3.6.4.8, 3.6.4.9
   ATP + H2O => ADP + H+ + Phosphate  (cytosol)
   Genes: BCAAOG_02282
2. ATP maintenance requirement, EC 3.6.1.15, 3.6.1.3, 3.6.1.5
   ATP + H2O => ADP + H+ + Phosphate  (cytosol)

Stickland Reaction
1. OIVD2E
   (S)-3-Methyl-2-oxopentanoate + CoA + 4 H+ + NAD+ => CO2 + 2-methylbutanoyl-CoA + NADH  (cytosol)

D-Arginine and D-ornithine metabolism
1. ORNR
   Ornithine => D-Ornithine  (cytosol)

Porphyrin and chlorophyll metabolism
1. PC2DHG
   Dihydrosirohydrochlorin + NADP+ => NADPH + Sirohydrochlorin + H+  (cytosol)
   Genes: BCAAOG_02209

Glyoxylate Biosynthesis
1. PHCHGS
   L 1 Pyrroline 3 hydroxy 5 carboxylate + H2O + H+ <=> L 4 Hydroxyglutamate semialdehyde  (cytosol)

Aromatic Compounds Degradation, Homogentisate pathway
1. L Phenylalanine tetrahydrobiopterinoxygen oxidoreductase  Tetrahydromonapterin
   O2 + L-Phenylalanine + Tetrahydromonapterin => Dihydromonapterin + H2O + L-Tyrosine  (cytosol)
   Genes: BCAAOG_00807

Amino acid metabolism: Proline and Arginine metabolism
1. Prolyl 4-hydroxylase, EC 1.14.11.2
   2-Oxoglutarate + O2 + L-Proline => Trans 4 Hydroxy L proline + CO2 + Succinate  (cytosol)
   Genes: BCAAOG_03289 or BCAAOG_03529

Pyridoxine Metabolism
1. Pyridoxal oxidase, EC 1.4.3.5
   2 Hydrogen peroxide + Pyridoxamine => 2 H2O + Ammonium + 0.5 O2 + Pyridoxal  (cytosol)
   Genes: BCAAOG_01464

Pentose and glucuronate interconversions
1. Ribitol transport in via proton symporter
   H+ [extracellular space] + Ribitol [extracellular space] => H+ [cytosol] + Ribitol [cytosol]
2. Ribitol dehydrogenase, EC 1.1.1.56
   NAD+ + Ribitol <=> H+ + NADH + D-Ribulose  (cytosol)
   Genes: BCAAOG_03282

Glycogen and sucrose metabolism
1. Sucrose-phosphate phosphatase, EC 3.1.3.24
   H2O + Sucrose 6-phosphate => Phosphate + Sucrose  (cytosol)

Oxidoreduction of electron transfer metabolites
1. Succinyl-coA reductase (NADPH), EC 1.2.1.76
   H+ + NADPH + Succinyl-CoA <=> CoA + NADP+ + Succinic semialdehyde  (cytosol)

Aminosugar metabolism
1. UDP-N-acetylglucosamine 4-epimerase, EC 5.1.3.2, 5.1.3.7
   UDP-N-acetyl-D-glucosamine <=> UDP-N-acetyl-D-galactosamine  (cytosol)

Cell Wall/Membrane/Envelope Metabolism
1. UDP-N-acetylglucosamine diphosphorylase
   N-Acetyl-D-glucosamine 1-phosphate + UTP + H+ => Diphosphate + UDP-N-acetyl-D-glucosamine  (cytosol)
   Genes: BCAAOG_02785
2. UDP-N-acetylglucosamine 1-carboxyvinyltransferase
   Phosphoenolpyruvate + UDP-N-acetyl-D-glucosamine => Phosphate + UDP-N-acetyl-3-O-(1-carboxyvinyl)-D-glucosamine  (cytosol)
   Genes: BCAAOG_00769

Lipopolysaccharide biosynthesis
1. UDDH23
   H2O + UDP-2,3-bis(3-hydroxytetradecanoyl)glucosamine => 2 H+ + 2,3-Bis(3-hydroxytetradecanoyl)-beta-D-glucosaminyl 1-phosphate + UMP  (cytosol)